AGORA2 Escherichia coli KTE201: Ubiquinone and other terpenoid-quinone biosynthesis
Organism: Escherichia coli KTE201
28 reactions and 17 genes.

1. oxidoreductase, EC 1.14.13.-
   2-Octaprenyl-3-methyl-6-methoxy-1,4-benzoquinone + NADPH + O2 => H2O + NADP+ + 2-Octaprenyl-3-methyl-5-hydroxy-6-methoxy-1,4-benzoquinone  (cytosol)
   Genes: 1181747.3.1412_16.peg
   MetaNetX MNXR60025

2. 3-demethylubiquinone-9 3-o-methyltransferase, EC 2.1.1.64
   S-Adenosyl-L-methionine + 2-Octaprenyl-3-methyl-5-hydroxy-6-methoxy-1,4-benzoquinone <=> S-Adenosyl-L-homocysteine + Ubiquinone-8  (cytosol)
   Genes: 1181747.3.3277_11.peg or 1181747.3.3277_11.peg
   MetaNetX MNXR85363

3. S-adenosylmethione,2-demthylmenaquinone methyltransferase (menaquinone 7)
   S-Adenosyl-L-homocysteine + Menaquinol 7 + NADP+ => 2-Demethylmenaquinone 7 + S-Adenosyl-L-methionine + NADPH  (cytosol)
   MetaNetX MNXR93929

4. 1,4-dihydroxy-2-naphthoate polyprenyltransferase, EC 2.5.1.74
   2-Demethylmenaquinone 7 + CO2 + NADH + Diphosphate => 1,4-Dihydroxy-2-naphthoate + all-trans-Heptaprenyl diphosphate + NAD+  (cytosol)
   MetaNetX MNXR79883

5. 1,4-dihydroxy-2-naphthoate octaprenyltransferase
   1,4-Dihydroxy-2-naphthoate + all-trans-Octaprenyl diphosphate => 2-Demethylmenaquinone 8 + CO2 + H+ + Diphosphate  (cytosol)
   Genes: 1181747.3.5128.peg

6. S-adenosylmethione:2-demthylmenaquinone methyltransferase (menaquinone 8)
   2-Demethylmenaquinone 8 + S-Adenosyl-L-methionine <=> S-Adenosyl-L-homocysteine + H+ + Menaquinone 8  (cytosol)
   Genes: 1181747.3.5034.peg
   MetaNetX MNXR68360

7. 1,4-dihydroxy-2-naphthoate octaprenyltransferase, EC 2.5.1.74
   1,4-Dihydroxy-2-naphthoate + H+ + all-trans-Octaprenyl diphosphate => 2-Demethylmenaquinol 8 + CO2 + Diphosphate  (cytosol)
   MetaNetX MNXR55224

8. S-adenosylmethione:2-demthylmenaquinole methyltransferase (menaquinone 8), EC 2.1.1.163
   2-Demethylmenaquinol 8 + S-Adenosyl-L-methionine => S-Adenosyl-L-homocysteine + H+ + Menaquinol 8  (cytosol)
   MetaNetX MNXR710

9. 3-Dimethylubiquinonol 3-methyltransferase, EC 2.1.1.64
   2-Octaprenyl-3-methyl-5-hydroxy-6-methoxy-1,4-benzoquinol + S-Adenosyl-L-methionine => S-Adenosyl-L-homocysteine + H+ + Ubiquinol-8  (cytosol)
   MetaNetX MNXR1632

10. 2-octaprenyl-6-hydroxyphenol methylase, EC 2.1.1.222, 2.1.1.64
   2-Octaprenyl-6-hydroxyphenol + S-Adenosyl-L-methionine => 2-Octaprenyl-6-methoxyphenol + S-Adenosyl-L-homocysteine + H+  (cytosol)
   Genes: 1181747.3.3277_11.peg or 1181747.3.3277_11.peg
   MetaNetX MNXR3953

11. 2-octaprenyl-6-methoxyphenol hydroxylase, EC 1.14.13.-
   2-Octaprenyl-6-methoxyphenol + O2 => 2-Octaprenyl-6-methoxy-1,4-benzoquinone + H2O  (cytosol)
   Genes: 1181747.3.3898.peg
   MetaNetX MNXR80794

12. 2-octaprenyl-6-methoxyphenol hydroxylase (anaerobic), EC 1.14.13.-
   2-Octaprenyl-6-methoxyphenol + 2 ATP + 3 H2O + NAD+ => 2-Octaprenyl-6-methoxy-1,4-benzoquinol + 2 ADP + 3 H+ + NADH + 2 phosphate  (cytosol)

13. 2-Octaprenyl-6-methoxy-benzoquinol methylase, EC 2.1.1.201
   2-Octaprenyl-6-methoxy-1,4-benzoquinol + S-Adenosyl-L-methionine => 2-Octaprenyl-3-methyl-6-methoxy- 1,4-benzoquinol + S-Adenosyl-L-homocysteine + H+  (cytosol)
   MetaNetX MNXR69584

14. 2-Octaprenyl-3-methyl-6-methoxy-1,4-benzoquinol hydroxylase (anaerobic), EC 1.14.13.-
   2-Octaprenyl-3-methyl-6-methoxy- 1,4-benzoquinol + 2 ATP + 3 H2O + NAD+ => 2-Octaprenyl-3-methyl-5-hydroxy-6-methoxy-1,4-benzoquinol + 2 ADP + 3 H+ + NADH + 2 phosphate  (cytosol)
   MetaNetX MNXR69587

15. Chorismate pyruvate lyase, EC 4.1.3.40
   chorismate => 4-hydroxybenzoate + Pyruvate  (cytosol)
   Genes: 1181747.3.74_1.peg
   MetaNetX MNXR1161

16. Hydroxybenzoate octaprenyltransferase, EC 2.5.1.39
   4-hydroxybenzoate + all-trans-Octaprenyl diphosphate => 3-Octaprenyl-4-hydroxybenzoate + Diphosphate  (cytosol)
   Genes: 1181747.3.75_4.peg
   MetaNetX MNXR55621

17. Octaprenyl-hydroxybenzoate decarboxylase, EC 4.1.1.-
   3-Octaprenyl-4-hydroxybenzoate + H+ => 2-Octaprenylphenol + CO2  (cytosol)
   Genes: 1181747.3.5042_6.peg
   MetaNetX MNXR3978

18. R04987, EC 1.14.13.-
   2-Octaprenylphenol + H+ + NADPH + O2 => 2-Octaprenyl-6-hydroxyphenol + H2O + NADP+  (cytosol)
   Genes: 1181747.3.3897.peg
   MetaNetX MNXR15867

19. 2-Octaprenylphenol hydroxylase (anaerobic)
   2-Octaprenylphenol + 2 ATP + 3 H2O + NAD+ => 2-Octaprenyl-6-hydroxyphenol + 2 ADP + 3 H+ + NADH + 2 phosphate  (cytosol)
   MetaNetX MNXR3981

20. 2 succinyl 6 hydroxy 2 4 cyclohexadiene 1 carboxylate synthase, EC 4.2.99.20, 2.2.1.9
   2-Oxoglutarate + H+ + Isochorismate <=> 2-Succinyl-6-hydroxy-2,4-cyclohexadiene-1-carboxylate + CO2 + Pyruvate  (cytosol)
   MetaNetX MNXR27537

21. O-succinylbenzoate-CoA synthase, EC 4.2.1.-
   2-Succinyl-6-hydroxy-2,4-cyclohexadiene-1-carboxylate => H2O + o-Succinylbenzoate  (cytosol)
   Genes: 1181747.3.3308.peg
   MetaNetX MNXR4945

22. o-succinylbenzoate-CoA ligase, EC 6.2.1.26
   ATP + CoA + o-Succinylbenzoate => AMP + Diphosphate + O-Succinylbenzoyl-CoA  (cytosol)
   Genes: 1181747.3.3307.peg
   MetaNetX MNXR4944

23. 1,4-dihydroxy-2-naphthoyl-CoA synthase
   H+ + O-Succinylbenzoyl-CoA => 1,4-Dihydroxy-2-naphthoyl-CoA + H2O  (cytosol)
   Genes: A15C_RS01435

24. 1,4-dihydroxy-2-naphthoyl-CoA hydrolase
   1,4-Dihydroxy-2-naphthoyl-CoA + H2O => CoA + 1,4-Dihydroxy-2-naphthoate + H+  (cytosol)
   Genes: 1181747.3.2621.peg

25. naphthoate synthase, EC 4.1.3.36
   O-Succinylbenzoyl-CoA => CoA + 1,4-Dihydroxy-2-naphthoate  (cytosol)
   Genes: 1181747.3.3309.peg
   MetaNetX MNXR3857

26. isochorismate synthase, EC 5.4.99.6
   chorismate <=> Isochorismate  (cytosol)
   Genes: 1181747.3.3312.peg
   MetaNetX MNXR3070

27. 2-succinyl-5-enolpyruvyl-6-hydroxy-3-cyclohexene-1-carboxylic-acid synthase, EC 2.2.1.9
   2-Oxoglutarate + H+ + Isochorismate => 2-Succinyl-5-enolpyruvyl-6-hydroxy-3-cyclohexene-1-carboxylate + CO2  (cytosol)
   Genes: 1181747.3.3311.peg
   MetaNetX MNXR57284

28. 2-succinyl-6-hydroxy-2,4-cyclohexadiene-1-carboxylate synthase, EC 4.2.99.20
   2-Succinyl-5-enolpyruvyl-6-hydroxy-3-cyclohexene-1-carboxylate => 2-Succinyl-6-hydroxy-2,4-cyclohexadiene-1-carboxylate + Pyruvate  (cytosol)
   Genes: 1181747.3.3310.peg
   MetaNetX MNXR57288